One subsystem of Path2Models BMID000000140465, a genome-scale metabolic model of Aggregatibacter aphrophilus (strain NJ8700): 6 reactions and 7 genes.
The model assigns no subsystems; reactions are grouped by the KEGG pathway of their KEGG reaction, so a group may be only a fragment of its pathway. Arrows are two-way because the pipeline did not curate directions.

- 2-oxoglutarate + L-phenylalanine <=> keto-phenylpyruvate + L-glutamate in the intracellular. L-Phenylalanine:2-oxoglutarate aminotransferase (EC 2.6.1.1, 2.6.1.24, 2.6.1.42, 2.6.1.5, 2.6.1.57, 2.6.1.58, 2.6.1.60, 2.6.1.7, 2.6.1.9), encoded by NT05HA_1255 or NT05HA_1304 or NT05HA_1775 or NT05HA_0782 or MetaCyc_GHVL_763_MONOMER.
- H2O + NAD(+) + L-phenylalanine <=> H(+) + NADH(2-) + NH4(+) + keto-phenylpyruvate in the intracellular. L-phenylalanine:NAD+ oxidoreductase (deaminating) (EC 1.4.1.20, 1.4.1.9), encoded by NT05HA_0782 or NT05HA_1255 or NT05HA_1304 or NT05HA_1775.
- H(+) + NADH(2-) + acetyl-CoA(4-) <=> CoA + acetaldehyde + NAD(+) in the intracellular. acetaldehyde:NAD+ oxidoreductase (CoA-acetylating) (EC 1.2.1.10), encoded by NT05HA_1312 or MetaCyc_GHVL_1277_MONOMER.
- H(+) + NADH(2-) + phenylacetaldehyde <=> 2-phenylethanol + NAD(+) in the intracellular. Phenylethylalcohol:NAD+ oxidoreductase (EC 1.1.1.1, 1.1.1.90), encoded by MetaCyc_GHVL_1277_MONOMER.
- H2O + dioxygen + L-phenylalanine <=> NH4(+) + keto-phenylpyruvate + hydrogen peroxide in the intracellular. L-Phenylalanine:oxygen oxidoreductase (deaminating) (EC 1.4.3.2), encoded by NT05HA_0782 or NT05HA_1255 or NT05HA_1304 or NT05HA_1775.
- pyruvate + L-phenylalanine <=> keto-phenylpyruvate + L-alanine zwitterion in the intracellular. L-phenylalanine:pyruvate aminotransferase (EC 2.6.1.58), encoded by NT05HA_0782 or NT05HA_1255 or NT05HA_1304 or NT05HA_1775.

Genes: NT05HA_1255, NT05HA_1304, NT05HA_1775, NT05HA_0782, MetaCyc_GHVL_763_MONOMER, NT05HA_1312, MetaCyc_GHVL_1277_MONOMER

Subsystem: Phenylalanine metabolism